myb71 (jotech/gapseq): dipicolinate biosynthesis
Organism: an organism or community that the file does not name
3 reactions and 4 genes.

1. ATP:L-aspartate 4-phosphotransferase, EC 2.7.2.4
   ATP + L-Aspartate ⇌ ADP + 4-Phospho-L-aspartate  (cytosol)
   Genes: MYb71_1_2395
   KEGG R00480; MetaNetX MNXR96085

2. L-Aspartate-4-semialdehyde:NADP+ oxidoreductase (phosphorylating), EC 1.2.1.11
   Phosphate + NADP + L-Aspartate4-semialdehyde ⇌ H+ + NADPH + 4-Phospho-L-aspartate  (cytosol)
   Genes: MYb71_2_1590
   KEGG R02291; MetaNetX MNXR96039

3. L-Aspartate-4-semialdehyde hydro-lyase (adding pyruvate and cyclizing), EC 4.3.3.7
   Pyruvate + L-Aspartate4-semialdehyde → H2O + H+ + (2S,4S)-4-Hydroxy-2,3,4,5-tetrahydrodipicolinate  (cytosol)
   Genes: MYb71_1_1304 or MYb71_1_713

Genes: MYb71_1_2395, MYb71_2_1590, MYb71_1_1304, MYb71_1_713